# Two-component system - Enterococcus faecium DO
KEGG pathway efu02020
Organism: Enterococcus faecium DO (Prokaryotes > Bacteria > Bacilli > Enterococcus)
Genes are placed on KEGG's reference pathway by orthology. The organism may not use every step.
Class: Environmental Information Processing > Signal transduction

Interactions and regulation (reference wiring, genes placed by orthology)
  Orthophosphate is linked to HMPREF0351_11844 [phoR] (relation type not given).
  HMPREF0351_11844 [phoR] activates HMPREF0351_11843 [phoB1] by phosphorylation.
  Bacitracin/Ramoplanin A2/Vancomycin is linked to HMPREF0351_10937 [liaS] (relation type not given).
  HMPREF0351_10937 [liaS] activates HMPREF0351_10938 [liaR] by phosphorylation.
  HMPREF0351_10938 [liaR] induces expression of HMPREF0351_10937 [liaS] and HMPREF0351_10938 [liaR].
  vicK activates vicR by phosphorylation.
  HMPREF0351_10537 [braS] activates HMPREF0351_10536 [braR] by phosphorylation.
  HMPREF0351_10536 [braR] induces expression of HMPREF0351_10748 [bceA] and HMPREF0351_10749 [bceB].
  ciaH inhibits ciaR.
  ciaR induces expression of ciaR and ciaH.
  HMPREF0351_11008 [arlS] activates HMPREF0351_11007 [arlR] by phosphorylation.
  vncR induces expression of HMPREF0351_11191 [vanY].
  (S)-Malate is linked to dcuS/HMPREF0351_11184 [yufL] (relation type not given).
  dcuS/HMPREF0351_11184 [yufL] activates dcuR.
  dcuR induces expression of mleP.
  agrC/HMPREF0351_10619 [agrC] activates agrA by phosphorylation.
  HMPREF0351_12995 [yesM] group (HMPREF0351_12995 [yesM], HMPREF0351_11217 [yesM], HMPREF0351_12503 [yesM], HMPREF0351_11586 [yesM]) activates HMPREF0351_11216 [yesN] group (HMPREF0351_11216 [yesN], HMPREF0351_12502 [yesN], HMPREF0351_12486 [yesN], HMPREF0351_11585 [yesN]) by phosphorylation.

Genes
  HMPREF0351_11844: sensor histidine kinase [K07636; EC 2.7.13.3]
  HMPREF0351_11843: response regulator [K07658]
  pstS (HMPREF0351_11851): phosphate ABC superfamily ATP binding cassette transporter, binding protein [K02040]
  pstS2 (HMPREF0351_12023): phosphate ABC superfamily ATP binding cassette transporter, binding protein [K02040]
  HMPREF0351_10249: S1 family peptidase [K04771; EC 3.4.21.107]
  vicK (HMPREF0351_12361): sensor histidine kinase VicK [K07652; EC 2.7.13.3]
  vicR (HMPREF0351_12362): response regulator VicR [K07668]
  dnaA (HMPREF0351_10001): DNA-directed DNA replication initiator protein [K02313]
  HMPREF0351_10748: ABC superfamily ATP binding cassette transporter, ABC protein [K11631]
  HMPREF0351_10749: ABC superfamily ATP binding cassette transporter, membrane protein [K11632]
  HMPREF0351_10537: sensor histidine kinase [K19081; EC 2.7.13.3]
  HMPREF0351_10536: response regulator [K19082]
  dltA (HMPREF0351_10751): long-chain-fatty-acid--CoA ligase [K03367; EC 6.1.1.13]
  dltB (HMPREF0351_10752): D-alanine transfer protein DltB [K03739]
  dltC (HMPREF0351_10753): D-alanine--poly(phosphoribitol) ligase [K14188; EC 6.1.1.13]
  dltD (HMPREF0351_10754): D-alanine transfer protein DltD [K03740]
  HMPREF0351_11082: lysyl-tRNA synthetase (class II) [K14205; EC 2.3.2.3]
  HMPREF0351_12586: protein of hypothetical function DUF472 [K14205; EC 2.3.2.3]
  ciaH (HMPREF0351_11400): sensor histidine kinase [K14982; EC 2.7.13.3]
  ciaR (HMPREF0351_11399): response regulator [K14983]
  vncR (HMPREF0351_12984): response regulator VncR [K18344]
  HMPREF0351_11191: M15B subfamily muramoylpentapeptide carboxypeptidase [K07260; EC 3.4.17.14]
  HMPREF0351_11008: sensor histidine kinase [K18940; EC 2.7.13.3]
  HMPREF0351_11007: response regulator [K18941]
  dcuS (HMPREF0351_11183): sensor histidine kinase [K11614; EC 2.7.13.3]
  HMPREF0351_11184: sensor histidine kinase yufL [K11614; EC 2.7.13.3]
  dcuR (HMPREF0351_11182): response regulator [K11615]
  mleP (HMPREF0351_12121): CCS family citrate:sodium (Na+) symporter [K11616]
  agrB (HMPREF0351_10462): accessory gene regulator B [K07813]
  agrC (HMPREF0351_10461): accessory gene regulator C [K07706; EC 2.7.13.3]
  HMPREF0351_10619: sensor histidine kinase [K07706; EC 2.7.13.3]
  agrA (HMPREF0351_10460): accessory gene regulator protein A [K07707]
  HMPREF0351_12406: sensor histidine kinase [K07778; EC 2.7.13.3]
  HMPREF0351_10937: sensor histidine kinase [K11617; EC 2.7.13.3]
  HMPREF0351_10938: LuxR family response regulator [K11618]
  HMPREF0351_10936: hypothetical protein [K11622]
  glnA (HMPREF0351_10718): glutamate--ammonia ligase [K01915; EC 6.3.1.2]
  rpoN (HMPREF0351_12069): DNA-directed RNA polymerase sigma subunit RpoN [K03092]
  glsA (HMPREF0351_11470): glutaminase [K01425; EC 3.5.1.2]
  HMPREF0351_12995: sensor histidine kinase [K07718; EC 2.7.13.3]
  HMPREF0351_11217: sensor histidine kinase [K07718; EC 2.7.13.3]
  HMPREF0351_12503: sensor histidine kinase [K07718; EC 2.7.13.3]
  HMPREF0351_11586: sensor histidine kinase [K07718; EC 2.7.13.3]
  HMPREF0351_11216: response regulator [K07720]
  HMPREF0351_12502: response regulator [K07720]
  HMPREF0351_12486: AraC family transcriptional regulator [K07720]
  HMPREF0351_11585: AraC family response regulator [K07720]
  HMPREF0351_10145: protein-tyrosine-phosphatase [K25307; EC 3.1.3.48]
  HMPREF0351_12478: pectinesterase [K01051; EC 3.1.1.11]
